Cardiolipin Biosynthesis CL(18:1(9Z)/20:3(11Z,14Z,17Z)/18:0/14:0) (SMP0292820)

Organism: Mus musculus
Category: Metabolite Pathway / Metabolic

Description
Cardiolipin (CL) is an important component of the inner mitochondrial membrane where it constitutes about 20% of the total lipid composition. It is essential for the optimal function of numerous enzymes that are involved in mitochondrial energy metabolism (Wikipedia). Cardiolipin biosynthesis occurs mainly in the mitochondria, but there also exists an alternative synthesis route for CDP-diacylglycerol that takes place in the endoplasmic reticulum. This second route may supplement this pathway. All membrane-localized enzymes are coloured dark green in the image. First, dihydroxyacetone phosphate (or glycerone phosphate) from glycolysis is used by the cytosolic enzyme glycerol-3-phosphate dehydrogenase [NAD(+)] to synthesize sn-glycerol 3-phosphate. Second, the mitochondrial outer membrane enzyme glycerol-3-phosphate acyltransferase esterifies an acyl-group to the sn-1 position of sn-glycerol 3-phosphate to form 1-acyl-sn-glycerol 3-phosphate (lysophosphatidic acid or LPA). Third, the enzyme 1-acyl-sn-glycerol-3-phosphate acyltransferase converts LPA into phosphatidic acid (PA or 1,2-diacyl-sn-glycerol 3-phosphate) by esterifying an acyl-group to the sn-2 position of the glycerol backbone. PA is then transferred to the inner mitochondrial membrane to continue cardiolipin synthesis. Fourth, magnesium-dependent phosphatidate cytidylyltransferase catalyzes the conversion of PA into CDP-diacylglycerol. Fifth, CDP-diacylglycerol--glycerol-3-phosphate 3-phosphatidyltransferase synthesizes phosphatidylglycerophosphate (PGP). Sixth, phosphatidylglycerophosphatase and protein-tyrosine phosphatase dephosphorylates PGP to form phosphatidylglycerol (PG). Last, cardiolipin synthase catalyzes the synthesis of cardiolipin by transferring a phosphatidyl group from a second CDP-diacylglycerol to PG. It requires a divalent metal cation cofactor.

References
PMID 3027100, PMID 3755721, PMID 3015943, PMID 1721057, PMID 16682971, PMID 16141072